1502.0 (lanl/friendlyNets): Nicotinate and nicotinamide metabolism
Organism: Clostridium perfringens
16 reactions and 17 genes.
The model file names no subsystems; reactions are grouped by the subsystem or pathway that their identifiers have in BiGG, VMH, KEGG or MetaCyc, so a group may be only a fragment of its pathway.

- H2O + NAD -> AMP + 2 H+ + Nicotinamide ribonucleotide in the cytosol. NAD+ phosphohydrolase (EC 3.6.1.22, 3.6.1.9), encoded by I6G60_RS13500 or WP_003461706.1.
- H2O + Nicotinamide ribonucleotide -> N-Ribosylnicotinamide + Phosphate in the cytosol. Nicotinamide ribonucleotide phosphohydrolase (EC 3.1.3.5), encoded by WP_057231779.1 or WP_011591007.1.
- Phosphate + N-Ribosylnicotinamide <-> H+ + Nicotinamide + Ribose 1-phosphate in the cytosol. N-Ribosylnicotinamide:orthophosphate ribosyltransferase (EC 2.4.2.1), encoded by I6G60_RS02520 or WP_011009785.1 or WP_003463799.1 or I6G60_RS02520 or WP_011009785.1.
- Nicotinamide + H2O -> Niacin + NH3 in the cytosol. Nicotinamide amidohydrolase (EC 3.5.1.19, 3.5.1.4), encoded by I6G60_RS13545.
- H2O + ATP + PRPP + Niacin -> ADP + Phosphate + PPi + H+ + Nicotinate ribonucleotide in the cytosol. nicotinic acid mononucleotide pyrophosphorylase (EC 2.4.2.11, 6.3.4.21), encoded by I6G60_RS09385.
- Nicotinate ribonucleotide + H2O -> Nicotinate D-ribonucleoside + Phosphate in the cytosol. Nicotinate D-ribonucleotide phosphohydrolase (EC 3.1.3.5), encoded by WP_057231779.1 or WP_011591007.1 or WP_003478235.1.
- Phosphate + Nicotinate D-ribonucleoside <-> H+ + Niacin + Ribose 1-phosphate in the cytosol. Nicotinate D-ribonucleoside:orthophosphate ribosyltransferase (EC 2.4.2.1), encoded by I6G60_RS02520 or WP_011009785.1 or WP_003463799.1.
- PPi + Nicotinate ribonucleotide <-> PRPP + Niacin in the cytosol. Nicotinate D-ribonucleotide:diphosphate phosphoribosyltransferase (EC 2.4.2.11), encoded by I6G60_RS09385.
- H+ + PRPP + Quinolinate -> CO2 + PPi + Nicotinate ribonucleotide in the cytosol. Nicotinate-nucleotide:pyrophosphate phosphoribosyltransferase (carboxylating) (EC 2.4.2.19), encoded by WP_057230631.1.
- H2O + Nicotinamide ribonucleotide <-> NH3 + Nicotinate ribonucleotide in the cytosol. Nicotinamide-D-ribonucleotide amidohydrolase (EC 3.5.1.42), encoded by WP_004459640.1.
- ATP + Nicotinate ribonucleotide <-> Deamido-NAD + PPi in the cytosol. ATP:nicotinamide-nucleotide adenylyltransferase (EC 2.7.7.1, 2.7.7.18), encoded by nadD.
- ATP + NH3 + Deamido-NAD -> NAD + PPi + AMP + 2 H+ in the cytosol. deamido-NAD+:ammonia ligase (AMP-forming) (EC 6.3.1.5, 6.3.5.1), encoded by WP_057231403.1.
- ATP + Nicotinamide ribonucleotide -> NAD + PPi in the cytosol. ATP:nicotinamide-nucleotide adenylyltransferase (EC 2.7.7.1, 2.7.7.18), encoded by nadD.
- ATP + NAD -> NADP + ADP + H+ in the cytosol. ATP:NAD+ 2'-phosphotransferase (EC 2.7.1.23), encoded by I6G60_RS06265.
- O2 + L-Aspartate -> H2O2 + H+ + Iminoaspartate in the cytosol. L-aspartate:oxygen oxidoreductase (EC 1.4.3.16), encoded by WP_057230629.1.
- Glycerone-phosphate + Iminoaspartate -> Quinolinate + 2 H2O + Phosphate in the cytosol. glycerone phosphate:iminosuccinate alkyltransferase (cyclizing) (EC 2.5.1.72), encoded by nadA.